One subsystem of 147 (SBRG/bigg_models), a genome-scale metabolic model of an organism or community that the file does not name: 6 reactions and 9 genes.

- L-Glutamine + H2O -> L-Glutamate + Ammonium in the periplasm. Glutaminase (EC 1.4.1.13, 1.4.7.1, 3.5.1.2), encoded by ECSF_2759.
- L-Glutamate + ATP + Ammonium -> Phosphate + ADP + H+ + L-Glutamine in the cytosol. Glutamine synthetase (EC 6.3.1.2), encoded by ECSF_3723.
- H2O + L-Glutamine -> L-Glutamate + Ammonium in the cytosol. Glutaminase (EC 1.4.1.13, 1.4.7.1, 3.5.1.2), encoded by ECSF_1668 or ECSF_0448 or ECSF_1422.
- H+ + L-Glutamate -> 4-Aminobutanoate + CO2 in the cytosol. Glutamate Decarboxylase (EC 4.1.1.15), encoded by ECSF_1402 or ECSF_1402.
- NADP+ + L-Glutamate + H2O <-> 2-Oxoglutarate + Ammonium + H+ + NADPH in the cytosol. Glutamate dehydrogenase (NADP) (EC 1.4.1.13, 1.4.1.3, 1.4.1.4), encoded by ECSF_1622.
- 2-Oxoglutarate + L-Glutamine + H+ + NADPH -> NADP+ + 2 L-Glutamate in the cytosol. Glutamate synthase (NADPH) (EC 1.4.1.13), encoded by ECSF_3044 and ECSF_3045.

Subsystem: Glutamate Metabolism